B. Periplaneta americana iCG230 (Fxe/biomodels): Methionine Metabolism
Organism: an organism or community that the file does not name
6 reactions and 3 genes.

reaction | equation | compartment | EC | gene rule | PMID
adenosylhomocysteinase | S-Adenosyl-L-homocysteine_C14H20N6O5S + H2O_H2O ⇌ Adenosine_C10H13N5O4 + L-Homocysteine_C4H9NO2S | cytosol | 3.3.1.1 | - | -
methionine synthase | 5-Methyltetrahydrofolate + L-Homocysteine_C4H9NO2S ⇌ L-Methionine_C5H11NO2S + 5,6,7,8-Tetrahydrofolate | cytosol | 2.1.1.14 | BPLAN_521 | 19880743
methionine adenosyltransferase | ATP_C10H12N5O13P3 + H2O_H2O + L-Methionine_C5H11NO2S → S-Adenosyl-L-methionine_C15H23N6O5S + Phosphate_HO4P + Diphosphate_HO7P2 | cytosol | 2.5.1.6 | BPLAN_295 | 19880743
homoserine O-succinyltransferase | L-Homoserine_C4H9NO3 + Succinyl-CoA_C25H35N7O19P3S → Coenzyme A_C21H32N7O16P3S + O-Succinyl-L-homoserine_C8H12NO6 | cytosol | 2.3.1.46 | - | -
O-succinylhomoserine lyase (L-cysteine) | L-Cysteine_C3H7NO2S + O-Succinyl-L-homoserine_C8H12NO6 → L-Cystathionine_C7H14N2O4S + H+_H + Succinate_C4H4O4 | cytosol | 4.2.99.9 | BPLAN_072 | 19880743
cystathionine b-lyase | L-Cystathionine_C7H14N2O4S + H2O_H2O → L-Homocysteine_C4H9NO2S + Ammonium_H4N + Pyruvate_C3H3O3 | cytosol | 4.4.1.8 | BPLAN_072 | 19880743

Genes: BPLAN_072, BPLAN_295, BPLAN_521